Methionine Metabolism in an organism that the file does not name
Subsystem of Published model iVS941_fixed, a genome-scale metabolic model of an organism that the file does not name. It holds 6 reactions.
The model file names no subsystems; reactions are grouped by the subsystem or pathway that their identifiers have in BiGG, VMH, KEGG or MetaCyc, so a group may be only a fragment of its pathway.

1. homoserine O-trans-acetylase, EC 2.3.1.31
   Acetyl-CoA + hom-L <=> O Acetyl L homoserine C6H11NO4 + CoA  (cytoplasm)

2. O-acetylhomoserine thiol-lyase, EC 2.5.1.49
   O Acetyl L homoserine C6H11NO4 + Hydrogen sulfide => Acetate + H+ + hcys-L  (cytoplasm)

3. methionine synthase, EC 2.1.1.13
   5-Methyltetrahydrofolate + hcys-L => H+ + met-L + 5,6,7,8-Tetrahydrofolate  (cytoplasm)

4. methionine adenosyltransferase, EC 2.5.1.6
   ATP C10H12N5O13P3 + H2O + met-L => S-Adenosyl-L-methionine + Phosphate + Diphosphate  (cytoplasm)

5. diphthine synthase, EC 2.1.1.98
   S-Adenosyl-L-methionine + 2 3 Carboxy 3 aminopropyl L histidine C10H16N4O4 => S-Adenosyl-L-homocysteine + 2 3 Carboxy 3 methylammonio propyl L histidine C11H18N4O4 + H+  (cytoplasm)

6. methionine g-lyase, EC 4.4.1.11
   H2O + met-L => 2-Oxobutanoate + Methanethiol CH4S + Ammonium  (cytoplasm)